CS_bin_18_pep (JianfengLiu1/Biohydrogen_GEMs_iMeta): Transport, Outer Membrane Porin
Organism: an organism or community that the file does not name
31 reactions and 1 gene.
The model file names no subsystems; reactions are grouped by the subsystem or pathway that their identifiers have in BiGG, VMH, KEGG or MetaCyc, so a group may be only a fragment of its pathway.

1. LalaDgluMdap (tripeptide) transport via diffusion (extracellular to periplasm)
   L-alanine-D-glutamate-meso-2,6-diaminoheptanedioate [extracellular space] <=> L-alanine-D-glutamate-meso-2,6-diaminoheptanedioate [periplasm]

2. LalaDgluMdapDala (pentapeptide) transport via diffusion (extracellular to periplasm)
   L-alanine-D-glutamate-meso-2,6-diaminoheptanedioate-D-alanine [extracellular space] <=> L-alanine-D-glutamate-meso-2,6-diaminoheptanedioate-D-alanine [periplasm]

3. AMP transport via diffusion (extracellular to periplasm)
   AMP [extracellular space] <=> AMP [periplasm]

4. GlcNAc-anhMurNAc transport via diffusion (extracellular to periplasm)
   N-Acetyl-D-glucosamine(anhydrous)N-Acetylmuramic acid [extracellular space] <=> N-Acetyl-D-glucosamine(anhydrous)N-Acetylmuramic acid [periplasm]

5. Calcium (Ca+2) transport via diffusion (extracellular to periplasm), EC 3.6.3.8
   Calcium [extracellular space] <=> Calcium [periplasm]

6. CMP transport via diffusion (extracellular to periplasm)
   CMP [extracellular space] <=> CMP [periplasm]

7. CO2 transport via diffusion (extracellular to periplasm)
   CO2 [extracellular space] <=> CO2 [periplasm]
   Genes: none (spontaneous)

8. Cobalt (Co+2) transport via diffusion (extracellular to periplasm)
   Co2+ [extracellular space] <=> Co2+ [periplasm]

9. DAMP transport via diffusion (extracellular to periplasm)
   DAMP [extracellular space] <=> DAMP [periplasm]

10. DCMP transport via diffusion (extracellular to periplasm)
   DCMP [extracellular space] <=> DCMP [periplasm]

11. DGMP transport via diffusion (extracellular to periplasm)
   DGMP [extracellular space] <=> DGMP [periplasm]

12. DTMP transport via diffusion (extracellular to periplasm)
   DTMP [extracellular space] <=> DTMP [periplasm]

13. DUMP transport via diffusion (extracellular to periplasm)
   DUMP [extracellular space] <=> DUMP [periplasm]

14. Glycero-3-phosphoethanolamine transport via diffusion (extracellular to periplasm)
   Sn-Glycero-3-phosphoethanolamine [extracellular space] <=> Sn-Glycero-3-phosphoethanolamine [periplasm]

15. Glycerophoglycerol transport via diffusion (extracellular to periplasm)
   Glycerophosphoglycerol [extracellular space] <=> Glycerophosphoglycerol [periplasm]

16. GMP transport via diffusion (extracellular to periplasm)
   GMP [extracellular space] <=> GMP [periplasm]

17. H2O transport via diffusion (extracellular to periplasm)
   H2O [extracellular space] <=> H2O [periplasm]
   Genes: none (spontaneous)

18. L-isoleucine transport via diffusion (extracellular to periplasm)
   L-Isoleucine [extracellular space] <=> L-Isoleucine [periplasm]

19. L-Lyxose transport via diffusion (extracellular to periplasm)
   L-Lyxose [extracellular space] <=> L-Lyxose [periplasm]

20. Magnesium (Mg+2) transport via diffusion (extracellular to periplasm)
   Magnesium [extracellular space] <=> Magnesium [periplasm]
   Genes: CS_bin_18_GM001761

21. Ammonia transport via diffusion (extracellular to periplasm)
   Ammonium [extracellular space] <=> Ammonium [periplasm]
   Genes: none (spontaneous)

22. Nickel transport via diffusion (extracellular to periplasm)
   Nickel [extracellular space] <=> Nickel [periplasm]

23. Nitrite transport via diffusion (extracellular to periplasm)
   Nitrite [extracellular space] <=> Nitrite [periplasm]

24. Oxygen transport via diffusion (extracellular to periplasm)
   O2 [extracellular space] <=> O2 [periplasm]
   Genes: none (spontaneous)

25. L-rhamnose transport via diffusion (extracellular to periplasm)
   L-Rhamnose [extracellular space] <=> L-Rhamnose [periplasm]

26. Sulfate transport via diffusion (extracellular to periplasm)
   Sulfate [extracellular space] <=> Sulfate [periplasm]

27. Sucrose transport transport via diffusion (extracellular to periplasm)
   Sucrose [extracellular space] <=> Sucrose [periplasm]

28. L-threonine transport via diffusion (extracellular to periplasm)
   L-Threonine [extracellular space] <=> L-Threonine [periplasm]

29. UMP transport via diffusion (extracellular to periplasm)
   UMP [extracellular space] <=> UMP [periplasm]

30. L-valine transport via diffusion (extracellular to periplasm)
   L-Valine [extracellular space] <=> L-Valine [periplasm]

31. XMP transport via diffusion (extracellular to periplasm)
   Xanthosine 5'-phosphate [extracellular space] <=> Xanthosine 5'-phosphate [periplasm]